ATLASmodel_new (apachecolab/GEM-Generation-Pipeline): Reactions with no subsystem (part 326 of 453)
Organism: an organism or community that the file does not name
133845 reactions.

94620. R98326
   Adenosine 2'-phosphate + 1-Hexadecanoyl-2-(9Z-octadecenoyl)-sn-glycero-3-phosphate <=> Adenosine 2',5'-bisphosphate + 1-Hexadecanoyl-2-(9Z-octadecenoyl)-sn-glycerol

94621. R98481
   Plasmenylcholine + 1-Hexadecanoyl-2-(9Z-octadecenoyl)-sn-glycerol <=> 1-Alkenyl-2-acylglycerol + 1-Hexadecanoyl-2-(9Z-octadecenoyl)-sn-glycero-3-phosphocholine

94622. R109040
   1-Acylglycerol + 1-Hexadecanoyl-2-(9Z-octadecenoyl)-sn-glycero-3-phosphocholine <=> 1-Acyl-sn-glycero-3-phosphocholine + 1-Hexadecanoyl-2-(9Z-octadecenoyl)-sn-glycerol

94623. R98564
   Reduced riboflavin + 1-Hexadecanoyl-2-(9Z-octadecenoyl)-sn-glycero-3-phosphate <=> Reduced FMN|FMNH2| + 1-Hexadecanoyl-2-(9Z-octadecenoyl)-sn-glycerol

94624. R98722
   Dihydrostreptomycin + 1-Hexadecanoyl-2-(9Z-octadecenoyl)-sn-glycero-3-phosphate <=> Dihydrostreptomycin 3'alpha-phosphate + 1-Hexadecanoyl-2-(9Z-octadecenoyl)-sn-glycerol

94625. R98907
   Polyprenyl phosphate + 1-Hexadecanoyl-2-(9Z-octadecenoyl)-sn-glycero-3-phosphate <=> Geranyl diphosphate + 1-Hexadecanoyl-2-(9Z-octadecenoyl)-sn-glycerol

94626. R99205
   Thiamin monophosphate + 1-Hexadecanoyl-2-(9Z-octadecenoyl)-sn-glycero-3-phosphate <=> Thiamin diphosphate + 1-Hexadecanoyl-2-(9Z-octadecenoyl)-sn-glycerol

94627. R99680
   D-Ribose 5-diphosphate + 1-Hexadecanoyl-2-(9Z-octadecenoyl)-sn-glycero-3-phosphate <=> Ribose triphosphate + 1-Hexadecanoyl-2-(9Z-octadecenoyl)-sn-glycerol

94628. R100209
   D-Arabinose 5-phosphate + 1-Hexadecanoyl-2-(9Z-octadecenoyl)-sn-glycerol <=> L-Arabinose + 1-Hexadecanoyl-2-(9Z-octadecenoyl)-sn-glycero-3-phosphate

94629. R99863
   L-Fuculose 1-phosphate + 1-Hexadecanoyl-2-(9Z-octadecenoyl)-sn-glycero-3-phosphate <=> L-Rhamnulose + 1-Hexadecanoyl-2-(9Z-octadecenoyl)-sn-glycero-3-pyrophosphate

94630. R99918
   L-Histidinol phosphate + 1-Hexadecanoyl-2-(9Z-octadecenoyl)-sn-glycero-3-phosphate <=> L-Histidinol + 1-Hexadecanoyl-2-(9Z-octadecenoyl)-sn-glycero-3-pyrophosphate

94631. R99973
   O-Phospho-L-homoserine + 1-Hexadecanoyl-2-(9Z-octadecenoyl)-sn-glycero-3-phosphate <=> L-Homoserine + 1-Hexadecanoyl-2-(9Z-octadecenoyl)-sn-glycero-3-pyrophosphate

94632. R100212
   D-Arabinose 5-phosphate + 1-Hexadecanoyl-2-(9Z-octadecenoyl)-sn-glycero-3-phosphate <=> L-Arabinose + 1-Hexadecanoyl-2-(9Z-octadecenoyl)-sn-glycero-3-pyrophosphate

94633. R100327
   Sphinganine 1-phosphate + 1-Hexadecanoyl-2-(9Z-octadecenoyl)-sn-glycero-3-phosphate <=> Sphinganine + 1-Hexadecanoyl-2-(9Z-octadecenoyl)-sn-glycero-3-pyrophosphate

94634. R100384
   Streptidine 6-phosphate + 1-Hexadecanoyl-2-(9Z-octadecenoyl)-sn-glycero-3-phosphate <=> Streptidine + 1-Hexadecanoyl-2-(9Z-octadecenoyl)-sn-glycero-3-pyrophosphate

94635. R100513
   (2E,6E)-Farnesol + 1-Hexadecanoyl-2-(9Z-octadecenoyl)-sn-glycero-3-pyrophosphate <=> trans,trans-Farnesyl diphosphate + 1-Hexadecanoyl-2-(9Z-octadecenoyl)-sn-glycerol

94636. R100381
   Streptidine 6-phosphate + 1-Hexadecanoyl-2-(9Z-octadecenoyl)-sn-glycerol <=> Streptidine + 1-Hexadecanoyl-2-(9Z-octadecenoyl)-sn-glycero-3-phosphate

94637. R100512
   (2E,6E)-Farnesol + 1-Hexadecanoyl-2-(9Z-octadecenoyl)-sn-glycero-3-phosphate <=> 1-Hexadecanoyl-2-(9Z-octadecenoyl)-sn-glycerol + trans,trans-Farnesyl phosphate

94638. R100717
   Streptomycin 6-phosphate + 1-Hexadecanoyl-2-(9Z-octadecenoyl)-sn-glycerol <=> Streptomycin + 1-Hexadecanoyl-2-(9Z-octadecenoyl)-sn-glycero-3-phosphate

94639. R100720
   Streptomycin 6-phosphate + 1-Hexadecanoyl-2-(9Z-octadecenoyl)-sn-glycero-3-phosphate <=> Streptomycin + 1-Hexadecanoyl-2-(9Z-octadecenoyl)-sn-glycero-3-pyrophosphate

94640. R100849
   D-Ribose 1,5-bisphosphate + 1-Hexadecanoyl-2-(9Z-octadecenoyl)-sn-glycero-3-phosphate <=> D-Ribose 5-phosphate + 1-Hexadecanoyl-2-(9Z-octadecenoyl)-sn-glycero-3-pyrophosphate

94641. R100850
   D-Ribose 1,5-bisphosphate + 1-Hexadecanoyl-2-(9Z-octadecenoyl)-sn-glycero-3-phosphate <=> alpha-D-Ribose 1-phosphate + 1-Hexadecanoyl-2-(9Z-octadecenoyl)-sn-glycero-3-pyrophosphate

94642. R101393
   2,3-Bisphospho-D-glycerate + 1-Hexadecanoyl-2-(9Z-octadecenoyl)-sn-glycero-3-phosphate <=> 3-Phospho-D-glycerate + 1-Hexadecanoyl-2-(9Z-octadecenoyl)-sn-glycero-3-pyrophosphate

94643. R101394
   2,3-Bisphospho-D-glycerate + 1-Hexadecanoyl-2-(9Z-octadecenoyl)-sn-glycero-3-phosphate <=> 2-Phospho-D-glycerate + 1-Hexadecanoyl-2-(9Z-octadecenoyl)-sn-glycero-3-pyrophosphate

94644. R101575
   Pseudouridine 5'-phosphate + 1-Hexadecanoyl-2-(9Z-octadecenoyl)-sn-glycero-3-phosphate <=> Pseudouridine + 1-Hexadecanoyl-2-(9Z-octadecenoyl)-sn-glycero-3-pyrophosphate

94645. R101689
   Inositol 1-phosphate + 1-Hexadecanoyl-2-(9Z-octadecenoyl)-sn-glycero-3-phosphate <=> myo-Inositol + 1-Hexadecanoyl-2-(9Z-octadecenoyl)-sn-glycero-3-pyrophosphate

94646. R101822
   D-Ribulose 1,5-bisphosphate + 1-Hexadecanoyl-2-(9Z-octadecenoyl)-sn-glycero-3-phosphate <=> D-Ribulose 5-phosphate + 1-Hexadecanoyl-2-(9Z-octadecenoyl)-sn-glycero-3-pyrophosphate

94647. R101876
   Nicotinate D-ribonucleotide + 1-Hexadecanoyl-2-(9Z-octadecenoyl)-sn-glycero-3-phosphate <=> Nicotinate D-ribonucleoside + 1-Hexadecanoyl-2-(9Z-octadecenoyl)-sn-glycero-3-pyrophosphate

94648. R102149
   N-Acylneuraminate 9-phosphate + 1-Hexadecanoyl-2-(9Z-octadecenoyl)-sn-glycero-3-phosphate <=> N-Acylneuraminate + 1-Hexadecanoyl-2-(9Z-octadecenoyl)-sn-glycero-3-pyrophosphate

94649. R102203
   Phytic acid + 1-Hexadecanoyl-2-(9Z-octadecenoyl)-sn-glycero-3-phosphate <=> 1D-myo-Inositol 1,3,4,5,6-pentakisphosphate + 1-Hexadecanoyl-2-(9Z-octadecenoyl)-sn-glycero-3-pyrophosphate

94650. R102504
   6-Phospho-2-dehydro-D-gluconate + 1-Hexadecanoyl-2-(9Z-octadecenoyl)-sn-glycero-3-phosphate <=> 2-Dehydro-D-galactonate + 1-Hexadecanoyl-2-(9Z-octadecenoyl)-sn-glycero-3-pyrophosphate

94651. R102613
   1D-myo-Inositol 1,4-bisphosphate + 1-Hexadecanoyl-2-(9Z-octadecenoyl)-sn-glycero-3-phosphate <=> Inositol 1-phosphate + 1-Hexadecanoyl-2-(9Z-octadecenoyl)-sn-glycero-3-pyrophosphate

94652. R94058
   N-Acyl-D-mannosamine + 1D-myo-Inositol 1,4-bisphosphate <=> N-Acyl-D-mannosamine 6-phosphate + Inositol 1-phosphate

94653. R94104
   N-Acyl-D-mannosamine + D-myo-Inositol 1,3-bisphosphate <=> N-Acyl-D-mannosamine 6-phosphate + Inositol 1-phosphate

94654. R94105
   N-Acyl-D-mannosamine + D-myo-Inositol 3,4-bisphosphate <=> N-Acyl-D-mannosamine 6-phosphate + Inositol 1-phosphate

94655. R94228
   2-Phospho-D-glycerate + 1D-myo-Inositol 1,4-bisphosphate <=> 2,3-Bisphospho-D-glycerate + Inositol 1-phosphate

94656. R92310
   2-Deoxy-D-glucose + 2,3-Bisphospho-D-glycerate <=> 2-Phospho-D-glycerate + 2-Deoxy-D-glucose 6-phosphate

94657. R90408
   NDP + 2-Deoxy-D-glucose 6-phosphate <=> Nucleoside triphosphate + 2-Deoxy-D-glucose

94658. R90374
   NDP + 2-Deoxy-D-ribose 1,5-bisphosphate <=> Nucleoside triphosphate + 2-Deoxy-D-ribose 1-phosphate

94659. R90375
   NDP + S-Methyl-5-thio-D-ribose 1-phosphate <=> Nucleoside triphosphate + 5-Methylthio-D-ribose

94660. R90376
   NDP + Dihydrostreptomycin 3''-phosphate <=> Nucleoside triphosphate + Dihydrostreptomycin

94661. R90377
   NDP + S-Methyl-3-phospho-1-thio-D-glycerate <=> Nucleoside triphosphate + S-Methyl-1-thio-D-glycerate

94662. R90380
   NDP + Dihydroneopterin phosphate <=> Nucleoside triphosphate + 2-Amino-4-hydroxy-6-(D-erythro-1,2,3-trihydroxypropyl)-7,8-dihydropteridine

94663. R90383
   NDP + 1-Phosphatidyl-D-myo-inositol 4,5-bisphosphate <=> Nucleoside triphosphate + 1-Phosphatidyl-1D-myo-inositol 3-phosphate

94664. R90384
   NDP + 2-(alpha-D-Galactosyl)-sn-glycerol 3-phosphate <=> Nucleoside triphosphate + 2-(beta-D-Glucosyl)-sn-glycerol

94665. R90386
   NDP + 3'-Deoxydihydrostreptomycin 6,3''-bis-phosphate <=> Nucleoside triphosphate + 3'-Deoxydihydrostreptomycin 3''-phosphate

94666. R90387
   NDP + 3'-Deoxydihydrostreptomycin 3''-phosphate <=> Nucleoside triphosphate + 3'-Deoxydihydrostreptomycin

94667. R90388
   NDP + N6-(delta2-Isopentenyl)-adenosine 5'-monophosphate <=> Nucleoside triphosphate + Isopentenyl adenosine

94668. R90150
   trans,trans-Farnesyl diphosphate + N6-(delta2-Isopentenyl)-adenosine 5'-monophosphate <=> Farnesyl triphosphate + Isopentenyl adenosine

94669. R91213
   Erythritol + N6-(delta2-Isopentenyl)-adenosine 5'-monophosphate <=> D-Erythritol 4-phosphate + Isopentenyl adenosine

94670. R91410
   (R)-Pantoate + N6-(delta2-Isopentenyl)-adenosine 5'-monophosphate <=> Isopentenyl adenosine + (R)-4-Phosphopantoate

94671. R91716
   Pyridoxamine + N6-(delta2-Isopentenyl)-adenosine 5'-monophosphate <=> Pyridoxamine phosphate + Isopentenyl adenosine

94672. R92026
   D-Glyceraldehyde + N6-(delta2-Isopentenyl)-adenosine 5'-monophosphate <=> D-Glyceraldehyde 3-phosphate + Isopentenyl adenosine

94673. R92024
   D-Glyceraldehyde + 3'-Deoxydihydrostreptomycin 6,3''-bis-phosphate <=> D-Glyceraldehyde 3-phosphate + 3'-Deoxydihydrostreptomycin 3''-phosphate

94674. R92025
   D-Glyceraldehyde + 3'-Deoxydihydrostreptomycin 3''-phosphate <=> D-Glyceraldehyde 3-phosphate + 3'-Deoxydihydrostreptomycin

94675. R92027
   D-Glyceraldehyde + 1-(5'-Phosphoribosyl)-5-amino-4-imidazolecarboxamide <=> D-Glyceraldehyde 3-phosphate + Acadesine

94676. R92028
   D-Glyceraldehyde + alpha-D-Galactosyl-(1,1')-sn-glycerol 3-phosphate <=> D-Glyceraldehyde 3-phosphate + 3-beta-D-Galactosyl-sn-glycerol

94677. R92029
   D-Glyceraldehyde + 3'-Deoxydihydrostreptomycin 3'alpha,6-bisphosphate <=> D-Glyceraldehyde 3-phosphate + 3'-Deoxydihydrostreptomycin 6-phosphate

94678. R90691
   Cytidine + 3'-Deoxydihydrostreptomycin 6,3''-bis-phosphate <=> CMP + 3'-Deoxydihydrostreptomycin 6-phosphate

94679. R91140
   Erythritol + 3'-Deoxydihydrostreptomycin 6-phosphate <=> D-Erythritol 4-phosphate + 3'-Deoxydihydrostreptomycin

94680. R91132
   Erythritol + beta-D-Fructose 2,6-bisphosphate <=> beta-D-Fructose 2-phosphate + D-Erythritol 4-phosphate

94681. R87883
   Thiamine + beta-D-Fructose 2,6-bisphosphate <=> Thiamin monophosphate + beta-D-Fructose 2-phosphate

94682. R88092
   Xylitol + beta-D-Fructose 2,6-bisphosphate <=> D-Ribitol 5-phosphate + beta-D-Fructose 2-phosphate

94683. R88556
   Mannitol + beta-D-Fructose 2,6-bisphosphate <=> D-Mannitol 1-phosphate + beta-D-Fructose 2-phosphate

94684. R89151
   (R)-Mevalonate + beta-D-Fructose 2,6-bisphosphate <=> (R)-5-Phosphomevalonate + beta-D-Fructose 2-phosphate

94685. R89878
   Sedoheptulose 1,7-bisphosphate + beta-D-Fructose 2-phosphate <=> beta-D-Fructose 2,6-bisphosphate + Sedoheptulose 1-phosphate

94686. R89742
   Sedoheptulose 1,7-bisphosphate + N-Acyl-D-mannosamine <=> N-Acyl-D-mannosamine 6-phosphate + Sedoheptulose 1-phosphate

94687. R89750
   Sedoheptulose 1,7-bisphosphate + Thiamin monophosphate <=> Thiamin diphosphate + Sedoheptulose 1-phosphate

94688. R89756
   Sedoheptulose 1,7-bisphosphate + alpha,alpha-Trehalose <=> alpha,alpha'-Trehalose 6-phosphate + Sedoheptulose 1-phosphate

94689. R89768
   Sedoheptulose 1,7-bisphosphate + Guanosine 3',5'-bis(diphosphate) <=> Guanosine 3'-diphosphate 5'-triphosphate + Sedoheptulose 1-phosphate

94690. R88269
   Dolichol + Guanosine 3'-diphosphate 5'-triphosphate <=> GTP + Dolichyl diphosphate

94691. R88255
   Dolichol + dCDP <=> Dolichyl diphosphate + Deoxycytidine

94692. R88298
   Dolichol + 5'-Phosphonucleoside 3'-diphosphate <=> 5'-Phosphomononucleotide + Dolichyl diphosphate

94693. R87138
   dTMP + 5'-Phosphonucleoside 3'-diphosphate <=> 5'-Phosphomononucleotide + dTTP

94694. R87529
   dUMP + 5'-Phosphonucleoside 3'-diphosphate <=> 5'-Phosphomononucleotide + dUTP

94695. R87970
   Thiamine + 5'-Phosphonucleoside 3'-diphosphate <=> Thiamin diphosphate + 5'-Phosphomononucleotide

94696. R88401
   Guanosine + 5'-Phosphonucleoside 3'-diphosphate <=> GDP + 5'-Phosphomononucleotide

94697. R93379
   Deoxyribonucleotide + 5'-Phosphonucleoside 3'-diphosphate <=> 5'-Phosphomononucleotide + Deoxynucleoside triphosphate

94698. R94724
   Xanthosine 5'-phosphate + 5'-Phosphonucleoside 3'-diphosphate <=> 5'-Phosphomononucleotide + XTP

94699. R95479
   Deoxynucleoside 3'-phosphate + Nucleoside <=> 5'-Phosphomononucleotide + Deoxynucleoside

94700. R96350
   Nucleoside + (9S,10S)-10-Hydroxy-9-(phosphonooxy)octadecanoate <=> 5'-Phosphomononucleotide + (9R,10R)-Dihydroxyoctadecanoic acid

94701. R96351
   Nucleoside + (10S)-Juvenile hormone III diol phosphate <=> 5'-Phosphomononucleotide + (10S)-Juvenile hormone III diol

94702. R92717
   beta-D-Galactoside + (10S)-Juvenile hormone III diol phosphate <=> 6-Phospho-beta-D-galactoside + (10S)-Juvenile hormone III diol

94703. R93228
   Deoxyribonucleotide + (10S)-Juvenile hormone III diol phosphate <=> Deoxynucleoside diphosphate + (10S)-Juvenile hormone III diol

94704. R94025
   N-Acyl-D-mannosamine + (10S)-Juvenile hormone III diol phosphate <=> N-Acyl-D-mannosamine 6-phosphate + (10S)-Juvenile hormone III diol

94705. R94195
   2-Phospho-D-glycerate + (10S)-Juvenile hormone III diol phosphate <=> 2,3-Bisphospho-D-glycerate + (10S)-Juvenile hormone III diol

94706. R92821
   beta-D-Galactoside + 2,3-Bisphospho-D-glycerate <=> 2-Phospho-D-glycerate + 6-Phospho-beta-D-galactoside

94707. R89220
   (R)-Mevalonate + 6-Phospho-beta-D-galactoside <=> beta-D-Galactoside + (R)-5-Phosphomevalonate

94708. R88666
   Mannitol + alpha-D-Mannosyl-1,3-(R1)-beta-D-mannosyl-R2 <=> beta-D-Galactoside + Melibiitol

94709. R88603
   Mannitol + D-Galactosyl-N-acetyl-D-galactosaminyl-(N-acetylneuraminyl)-D-galactosyl-D-glucosylceramide <=> N-Acetyl-D-galactosaminyl-(N-acetylneuraminyl)-D-galactosyl-D-glucosylceramide + Melibiitol

94710. R90891
   Raffinose + D-Galactosyl-N-acetyl-D-galactosaminyl-(N-acetylneuraminyl)-D-galactosyl-D-glucosylceramide <=> N-Acetyl-D-galactosaminyl-(N-acetylneuraminyl)-D-galactosyl-D-glucosylceramide + Lychnose

94711. R93473
   N-Acetyllactosamine + GD2 <=> N-Acetyl-D-galactosaminyl-(N-acetylneuraminyl)-D-galactosyl-D-glucosylceramide + alpha-N-Acetylneuraminyl-2,6-beta-D-galactosyl-1,4-N-acetyl-beta-D-glucosamine

94712. R93481
   N-Acetyllactosamine + N-Acetyl-D-galactosaminyl-(N-acetylneuraminyl)-D-galactosyl-D-glucosylceramide <=> alpha-N-Acetylneuraminyl-2,6-beta-D-galactosyl-1,4-N-acetyl-beta-D-glucosamine + GA2

94713. R93467
   N-Acetyllactosamine + alpha-N-Acetylneuraminyl-2,3-beta-D-galactosyl-1,4-N-acetyl-D-glucosaminyl-glycoprotein <=> beta-D-Galactosyl-(1->4)-beta-N-acetyl-D-glucosaminyl-R + alpha-N-Acetylneuraminyl-2,6-beta-D-galactosyl-1,4-N-acetyl-beta-D-glucosamine

94714. R93468
   N-Acetyllactosamine + D-Galactosyl-N-acetyl-D-galactosaminyl-(N-acetylneuraminyl)-D-galactosyl-D-glucosylceramide <=> alpha-N-Acetylneuraminyl-2,6-beta-D-galactosyl-1,4-N-acetyl-beta-D-glucosamine + GA1

94715. R93469
   N-Acetyllactosamine + alpha-N-Acetylneuraminyl-2,3-beta-D-galactose-1,3-(alpha-N-acetylneuraminyl-2,6)-N-acetyl-D-galactosaminyl-R <=> alpha-N-Acetylneuraminyl-2,3-beta-D-galactosyl-1,3-N-acetyl-D-galactosaminyl-R + alpha-N-Acetylneuraminyl-2,6-beta-D-galactosyl-1,4-N-acetyl-beta-D-glucosamine

94716. R93482
   N-Acetyllactosamine + alpha-N-Acetylneuraminyl-2,3-beta-D-galactosyl-1,3-N-acetyl-D-galactosaminyl-R <=> 1,3-beta-D-Galactosyl-N-acetyl-D-glucosaminyl-R + alpha-N-Acetylneuraminyl-2,6-beta-D-galactosyl-1,4-N-acetyl-beta-D-glucosamine

94717. R96040
   beta-D-Galactosyl-(1->4)-beta-N-acetyl-D-glucosaminyl-R + beta-D-Galactosyl-1,3-(N-acetyl-beta-D-glucosaminyl-1,6)-N-acetyl-D-galactosaminyl-R <=> 1,3-beta-D-Galactosyl-N-acetyl-D-glucosaminyl-R + N-Acetyl-beta-D-glucosaminyl-1,6-beta-D-galactosyl-1,4-N-acetyl-D-glucosaminyl-R

94718. R96049
   beta-D-Galactosyl-(1->4)-beta-N-acetyl-D-glucosaminyl-R + alpha-N-Acetylneuraminyl-2,3-beta-D-galactosyl-1,3-N-acetyl-D-galactosaminyl-R <=> 1,3-beta-D-Galactosyl-N-acetyl-D-glucosaminyl-R + alpha-N-Acetylneuraminyl-2,6-beta-D-galactosyl-1,4-N-acetyl-D-glucosaminyl-glycoprotein

94719. R96861
   Sphinganine + 1,3-beta-D-Galactosyl-N-acetyl-D-glucosaminyl-R <=> N-Acetyl-beta-D-glucosaminide + D-Glucosyldihydrosphingosine

94720. R95959
   beta-D-Galactosyl-(1->4)-beta-N-acetyl-D-glucosaminyl-R + Jujuboside B <=> N-Acetyl-beta-D-glucosaminide + Jujuboside A

94721. R90774
   Raffinose + Jujuboside A <=> Lychnose + Jujuboside B

94722. R95801
   alpha,alpha'-Trehalose 6-phosphate + Jujuboside B <=> D-Glucose 6-phosphate + Jujuboside A

94723. R96680
   Sphinganine + Jujuboside A <=> D-Glucosyldihydrosphingosine + Jujuboside B

94724. R97013
   Tropomyosin + Jujuboside A <=> O-D-Mannosylprotein + Jujuboside B

94725. R97391
   Prunasin + Jujuboside A <=> Amygdalin + Jujuboside B

94726. R98149
   Galactomannan + Jujuboside B <=> Isomaltose + Jujuboside A

94727. R98930
   Polyprenyl phosphate + Jujuboside A <=> Polyprenylphosphate-glucose + Jujuboside B

94728. R99411
   alpha,alpha-Trehalose + Jujuboside B <=> D-Glucose + Jujuboside A

94729. R99536
   Cellobiono-1,5-lactone + Jujuboside B <=> D-Glucono-1,5-lactone + Jujuboside A

94730. R103409
   alpha-D-Galactosyl-(1->3)-1D-myo-inositol + Jujuboside B <=> myo-Inositol + Jujuboside A

94731. R97113
   Tropomyosin + alpha-D-Galactosyl-(1->3)-1D-myo-inositol <=> myo-Inositol + O-D-Mannosylprotein

94732. R97434
   Prunasin + alpha-D-Galactosyl-(1->3)-1D-myo-inositol <=> myo-Inositol + Amygdalin

94733. R97575
   L-Histidinol + Inositol 1-phosphate <=> myo-Inositol + L-Histidinol phosphate

94734. R97734
   L-Rhamnulose + Inositol 1-phosphate <=> myo-Inositol + L-Fuculose 1-phosphate

94735. R97896
   Pantothenate + Inositol 1-phosphate <=> myo-Inositol + D-4'-Phosphopantothenate

94736. R98061
   Deoxycytidine + Inositol 1-phosphate <=> myo-Inositol + dCMP

94737. R98356
   Adenosine 2'-phosphate + Inositol 1-phosphate <=> myo-Inositol + Adenosine 2',5'-bisphosphate

94738. R98594
   Reduced riboflavin + Inositol 1-phosphate <=> myo-Inositol + Reduced FMN|FMNH2|

94739. R98756
   Dihydrostreptomycin + Inositol 1-phosphate <=> myo-Inositol + Dihydrostreptomycin 3'alpha-phosphate

94740. R98957
   Polyprenyl phosphate + Inositol 1-phosphate <=> myo-Inositol + Geranyl diphosphate

94741. R99245
   Thiamin monophosphate + Inositol 1-phosphate <=> Thiamin diphosphate + myo-Inositol

94742. R99453
   alpha,alpha-Trehalose + Inositol 1-phosphate <=> myo-Inositol + alpha,alpha'-Trehalose 6-phosphate

94743. R99578
   D-Fructose 1-phosphate + Inositol 1-phosphate <=> myo-Inositol + D-Fructose 1,6-bisphosphate

94744. R99714
   D-Ribose 5-diphosphate + Inositol 1-phosphate <=> myo-Inositol + Ribose triphosphate

94745. R100555
   (2E,6E)-Farnesol + Inositol 1-phosphate <=> myo-Inositol + trans,trans-Farnesyl phosphate

94746. R101063
   D-Ribose 1,5-bisphosphate + Inositol 1-phosphate <=> 5-Phospho-alpha-D-ribose 1-diphosphate + myo-Inositol

94747. R100888
   2 D-Ribose 1,5-bisphosphate <=> 5-Phospho-alpha-D-ribose 1-diphosphate + alpha-D-Ribose 1-phosphate

94748. R101028
   D-Ribose 1,5-bisphosphate + 1-Hexadecanoyl-2-(9Z-octadecenoyl)-sn-glycero-3-phospho-sn-glycerol 3'-phosphate <=> 5-Phospho-alpha-D-ribose 1-diphosphate + 1-Hexadecanoyl-2-(9Z-octadecenoyl)-sn-glycero-3-phospho-sn-glycerol

94749. R94017
   N-Acyl-D-mannosamine + 1-Hexadecanoyl-2-(9Z-octadecenoyl)-sn-glycero-3-phospho-sn-glycerol 3'-phosphate <=> N-Acyl-D-mannosamine 6-phosphate + 1-Hexadecanoyl-2-(9Z-octadecenoyl)-sn-glycero-3-phospho-sn-glycerol

94750. R94187
   2-Phospho-D-glycerate + 1-Hexadecanoyl-2-(9Z-octadecenoyl)-sn-glycero-3-phospho-sn-glycerol 3'-phosphate <=> 2,3-Bisphospho-D-glycerate + 1-Hexadecanoyl-2-(9Z-octadecenoyl)-sn-glycero-3-phospho-sn-glycerol

94751. R93097
   Deoxyribonucleotide + 2-Phospho-D-glycerate <=> 2,3-Bisphospho-D-glycerate + Deoxynucleoside

94752. R93282
   Deoxyribonucleotide + 2,3-Bisphospho-D-glycerate <=> 3-Phospho-D-glycerate + Deoxynucleoside diphosphate

94753. R94061
   N-Acyl-D-mannosamine + 2,3-Bisphospho-D-glycerate <=> 3-Phospho-D-glycerate + N-Acyl-D-mannosamine 6-phosphate

94754. R94627
   Xanthosine 5'-phosphate + 2,3-Bisphospho-D-glycerate <=> 3-Phospho-D-glycerate + XDP

94755. R94387
   D-Mannitol 1-phosphate + Xanthosine 5'-phosphate <=> Mannitol + XDP

94756. R94458
   Xanthosine 5'-phosphate + XDP <=> XTP + Xanthosine

94757. R93296
   Deoxyribonucleotide + Xanthosine 5'-phosphate <=> Xanthosine + Deoxynucleoside diphosphate

94758. R93549
   3-Dehydro-L-gulonate + Xanthosine 5'-phosphate <=> Xanthosine + 3-Dehydro-L-gulonate 6-phosphate

94759. R93547
   3-Dehydro-L-gulonate + Phytic acid <=> 1D-myo-Inositol 1,3,4,5,6-pentakisphosphate + 3-Dehydro-L-gulonate 6-phosphate

94760. R91479
   Deoxyuridine + 1D-myo-Inositol 1,3,4,5,6-pentakisphosphate <=> dUMP + 1D-myo-Inositol 1,3,4,5-tetrakisphosphate

94761. R91617
   Pyridoxamine + 1D-myo-Inositol 1,3,4,5,6-pentakisphosphate <=> Pyridoxamine phosphate + 1D-myo-Inositol 1,3,4,5-tetrakisphosphate

94762. R91636
   Pyridoxamine + 1D-myo-Inositol 1,3,4,5-tetrakisphosphate <=> Pyridoxamine phosphate + 1D-myo-Inositol 1,3,4-trisphosphate

94763. R91532
   Deoxyuridine + 1D-myo-Inositol 1,3,4,6-tetrakisphosphate <=> dUMP + 1D-myo-Inositol 1,3,4-trisphosphate

94764. R91622
   Pyridoxamine + 1D-myo-Inositol 3,4,5,6-tetrakisphosphate <=> Pyridoxamine phosphate + 1D-myo-Inositol 1,3,4-trisphosphate

94765. R91707
   Pyridoxamine + 1D-myo-Inositol 1,3,4,6-tetrakisphosphate <=> Pyridoxamine phosphate + 1D-myo-Inositol 1,3,4-trisphosphate

94766. R91797
   Deoxyadenosine + 1D-myo-Inositol 3,4,5,6-tetrakisphosphate <=> dAMP + 1D-myo-Inositol 1,3,4-trisphosphate

94767. R91802
   Deoxyadenosine + 1D-myo-Inositol 1,3,4,5-tetrakisphosphate <=> dAMP + 1D-myo-Inositol 1,3,4-trisphosphate

94768. R91843
   Deoxyadenosine + 1D-myo-Inositol 1,3,4,6-tetrakisphosphate <=> dAMP + 1D-myo-Inositol 1,3,4-trisphosphate

94769. R92130
   Propane-1,2-diol + 1D-myo-Inositol 3,4,5,6-tetrakisphosphate <=> 1D-myo-Inositol 1,3,4-trisphosphate + Propane-1,2-diol 1-phosphate

94770. R92144
   Propane-1,2-diol + 1D-myo-Inositol 1,3,4,5-tetrakisphosphate <=> 1D-myo-Inositol 1,3,4-trisphosphate + Propane-1,2-diol 1-phosphate

94771. R92148
   Propane-1,2-diol + 1D-myo-Inositol 1,3,4-trisphosphate <=> 1D-myo-Inositol 1,4-bisphosphate + Propane-1,2-diol 1-phosphate

94772. R92334
   2-Deoxy-D-glucose + 1D-myo-Inositol 1,3,4-trisphosphate <=> 1D-myo-Inositol 1,4-bisphosphate + 2-Deoxy-D-glucose 6-phosphate

94773. R92853
   beta-D-Galactoside + 1D-myo-Inositol 1,3,4-trisphosphate <=> 1D-myo-Inositol 1,4-bisphosphate + 6-Phospho-beta-D-galactoside

94774. R93311
   Deoxyribonucleotide + 1D-myo-Inositol 1,3,4-trisphosphate <=> 1D-myo-Inositol 1,4-bisphosphate + Deoxynucleoside diphosphate

94775. R93561
   3-Dehydro-L-gulonate + 1D-myo-Inositol 1,3,4-trisphosphate <=> 1D-myo-Inositol 1,4-bisphosphate + 3-Dehydro-L-gulonate 6-phosphate

94776. R94085
   N-Acyl-D-mannosamine + 1D-myo-Inositol 1,3,4-trisphosphate <=> N-Acyl-D-mannosamine 6-phosphate + 1D-myo-Inositol 1,4-bisphosphate

94777. R94256
   2-Phospho-D-glycerate + 1D-myo-Inositol 1,3,4-trisphosphate <=> 2,3-Bisphospho-D-glycerate + 1D-myo-Inositol 1,4-bisphosphate

94778. R93283
   Deoxyribonucleotide + 2,3-Bisphospho-D-glycerate <=> 2-Phospho-D-glycerate + Deoxynucleoside diphosphate

94779. R93093
   2 Deoxyribonucleotide <=> Deoxynucleoside + Deoxynucleoside diphosphate

94780. R93092
   Deoxyribonucleotide + Glucoselysine <=> Deoxynucleoside + Glucoselysine-6-phosphate

94781. R92794
   beta-D-Galactoside + Glucoselysine-6-phosphate <=> 6-Phospho-beta-D-galactoside + Glucoselysine

94782. R93250
   Deoxyribonucleotide + Glucoselysine-6-phosphate <=> Deoxynucleoside diphosphate + Glucoselysine

94783. R94044
   N-Acyl-D-mannosamine + Glucoselysine-6-phosphate <=> N-Acyl-D-mannosamine 6-phosphate + Glucoselysine

94784. R94214
   2-Phospho-D-glycerate + Glucoselysine-6-phosphate <=> 2,3-Bisphospho-D-glycerate + Glucoselysine

94785. R94062
   N-Acyl-D-mannosamine + 2,3-Bisphospho-D-glycerate <=> 2-Phospho-D-glycerate + N-Acyl-D-mannosamine 6-phosphate

94786. R94189
   2-Phospho-D-glycerate + trans-Zeatin riboside monophosphate <=> 2,3-Bisphospho-D-glycerate + trans-Zeatin riboside

94787. R94190
   2-Phospho-D-glycerate + (9S,10S)-10-Hydroxy-9-(phosphonooxy)octadecanoate <=> 2,3-Bisphospho-D-glycerate + (9R,10R)-Dihydroxyoctadecanoic acid

94788. R94191
   2-Phospho-D-glycerate + 5-Fluorouridine monophosphate <=> 2,3-Bisphospho-D-glycerate + 5-Fluorouridine

94789. R94192
   2-Phospho-D-glycerate + O-Phosphoseryl-tRNA(Sec) <=> 2,3-Bisphospho-D-glycerate + L-Seryl-tRNA(Ser)

94790. R94194
   2-Phospho-D-glycerate + Fructoselysine 6-phosphate <=> 2,3-Bisphospho-D-glycerate + Fructoselysine

94791. R94196
   2-Phospho-D-glycerate + N-Acetylmuramic acid 6-phosphate <=> 2,3-Bisphospho-D-glycerate + N-Acetylmuramate

94792. R94197
   2-Phospho-D-glycerate + 2-O-(6-Phospho-alpha-mannosyl)-D-glycerate <=> 2,3-Bisphospho-D-glycerate + 2(alpha-D-Mannosyl)-D-glycerate

94793. R94198
   2-Phospho-D-glycerate + Bluensidine 6-phosphate <=> 2,3-Bisphospho-D-glycerate + Bluensidine

94794. R94199
   2-Phospho-D-glycerate + 5''-Phosphoribostamycin <=> 2,3-Bisphospho-D-glycerate + Ribostamycin

94795. R94200
   2-Phospho-D-glycerate + 4-O-Phosphohygromycin B <=> 2,3-Bisphospho-D-glycerate + Destomysin

94796. R94201
   2-Phospho-D-glycerate + 4-O-Phospho-alpha-Kdo-(2->6)-lipid IVA <=> 2,3-Bisphospho-D-glycerate + 3-Deoxy-D-manno-octulosonyl-lipid IV(A)

94797. R94202
   2-Phospho-D-glycerate + 2,3-Bis-(O-phytanyl)-sn-glycerol 1-phosphate <=> 2,3-Bisphospho-D-glycerate + 2,3-Di-O-phytanyl-sn-glycerol

94798. R94203
   2-Phospho-D-glycerate + 1-O-(2-Acetamido-2-deoxy-alpha-D-glucopyranosyl)-1D-myo-inositol 3-phosphate <=> 2,3-Bisphospho-D-glycerate + 1-O-[2-(Acetylamino)-2-deoxy-alpha-D-glucopyranosyl]-D-myo-Inositol

94799. R94204
   2-Phospho-D-glycerate + 3-Dehydro-D-glucose 6-phosphate <=> 2,3-Bisphospho-D-glycerate + 3-Keto-beta-D-galactose

94800. R94205
   2-Phospho-D-glycerate + Phospho-anandamide <=> 2,3-Bisphospho-D-glycerate + Anandamide

94801. R94207
   2-Phospho-D-glycerate + UDP-N-acetyl-alpha-D-glucosamine 3'-phosphate <=> UDP-N-acetyl-alpha-D-glucosamine|UDP-N-acetyl-D-glucosamine|UDP-N-acetylglucosamine| + 2,3-Bisphospho-D-glycerate

94802. R94209
   2-Phospho-D-glycerate + 3-O-Phospho-alpha-D-Man-(1->2)-alpha-D-Man-(1->2)-alpha-D-Man-(1->3)-alpha-D-Man-(1->3)-[alpha-D-Man-(1->2)-alpha-D-Man-(1->2)-alpha-D-Man-(1->3)-alpha-D-Man-(1->3)]n-alpha-D-Man-(1->3)-alpha-D-Man-(1->3)-alpha-D-GlcNAc-diphospho-ditrans,octacis-undecaprenol <=> 2,3-Bisphospho-D-glycerate + alpha-D-Man-(1->2)-alpha-D-Man-(1->2)-alpha-D-Man-(1->3)-alpha-D-Man-(1->3)-[alpha-D-Man-(1->2)-alpha-D-Man-(1->2)-alpha-D-Man-(1->3)-alpha-D-Man-(1->3)]n-alpha-D-Man-(1->3)-alpha-D-Man-(1->3)-alpha-D-GlcNAc-diphospho-ditrans,octacis-undecaprenol

94803. R94210
   2-Phospho-D-glycerate + 6-Phospho-D-glucosaminate <=> 2,3-Bisphospho-D-glycerate + 2-Amino-2-deoxy-D-gluconate

94804. R94211
   2-Phospho-D-glycerate + 2'-Phospho-cyclic ADP-ribose <=> 2,3-Bisphospho-D-glycerate + Cyclic ADP-ribose

94805. R94212
   2-Phospho-D-glycerate + alpha-D-Sedoheptulopyranose 7-phosphate <=> 2,3-Bisphospho-D-glycerate + Sedoheptulose

94806. R94213
   2-Phospho-D-glycerate + (4S)-4-Hydroxy-5-phosphonooxypentane-2,3-dione <=> 2,3-Bisphospho-D-glycerate + (4S)-4,5-Dihydroxypentan-2,3-dione

94807. R94215
   2-Phospho-D-glycerate + 3'-AMP <=> Adenosine + 2,3-Bisphospho-D-glycerate

94808. R94216
   2-Phospho-D-glycerate + 3'-UMP <=> Uridine + 2,3-Bisphospho-D-glycerate

94809. R94217
   2-Phospho-D-glycerate + Pseudouridine 5'-phosphate <=> 2,3-Bisphospho-D-glycerate + Pseudouridine

94810. R94219
   2-Phospho-D-glycerate + Nicotinate D-ribonucleotide <=> 2,3-Bisphospho-D-glycerate + Nicotinate D-ribonucleoside

94811. R94220
   2-Phospho-D-glycerate + L-Fuculose 1-phosphate <=> L-Rhamnulose + 2,3-Bisphospho-D-glycerate

94812. R94221
   2-Phospho-D-glycerate + L-Histidinol phosphate <=> L-Histidinol + 2,3-Bisphospho-D-glycerate

94813. R94222
   2-Phospho-D-glycerate + D-Arabinose 5-phosphate <=> 2,3-Bisphospho-D-glycerate + L-Arabinose

94814. R94223
   2-Phospho-D-glycerate + Sphinganine 1-phosphate <=> Sphinganine + 2,3-Bisphospho-D-glycerate

94815. R94224
   2-Phospho-D-glycerate + Streptidine 6-phosphate <=> Streptidine + 2,3-Bisphospho-D-glycerate

94816. R94225
   2-Phospho-D-glycerate + Streptomycin 6-phosphate <=> Streptomycin + 2,3-Bisphospho-D-glycerate

94817. R94227
   2-Phospho-D-glycerate + 1-Guanidino-1-deoxy-scyllo-inositol 4-phosphate <=> 2,3-Bisphospho-D-glycerate + 1-Guanidino-1-deoxy-scyllo-inositol

94818. R94229
   2-Phospho-D-glycerate + Dihydrostreptomycin 6-phosphate <=> Dihydrostreptomycin + 2,3-Bisphospho-D-glycerate

94819. R94230
   2-Phospho-D-glycerate + alpha-D-Glucose 1,6-bisphosphate <=> D-Glucose 6-phosphate + 2,3-Bisphospho-D-glycerate

94820. R94232
   2-Phospho-D-glycerate + 1-Phosphatidyl-1D-myo-inositol 4-phosphate <=> 2,3-Bisphospho-D-glycerate + 1-Phosphatidyl-D-myo-inositol

94821. R94233
   2-Phospho-D-glycerate + Dihydrostreptomycin 3'alpha,6-bisphosphate <=> 2,3-Bisphospho-D-glycerate + Dihydrostreptomycin 3'alpha-phosphate

94822. R94234
   2-Phospho-D-glycerate + 1-Amino-1-deoxy-scyllo-inositol 4-phosphate <=> 2,3-Bisphospho-D-glycerate + 1-Amino-1-deoxy-scyllo-inositol

94823. R94235
   2-Phospho-D-glycerate + 1D-myo-Inositol 1,3,4,5,6-pentakisphosphate <=> 2,3-Bisphospho-D-glycerate + 1D-myo-Inositol 1,3,4,5-tetrakisphosphate

94824. R94236
   2-Phospho-D-glycerate + 1D-myo-Inositol 1,3,4,5,6-pentakisphosphate <=> 2,3-Bisphospho-D-glycerate + 1D-myo-Inositol 1,3,4,6-tetrakisphosphate

94825. R94237
   2-Phospho-D-glycerate + 1D-myo-Inositol 1,3,4,5,6-pentakisphosphate <=> 2,3-Bisphospho-D-glycerate + 1D-myo-Inositol 3,4,5,6-tetrakisphosphate

94826. R94238
   2-Phospho-D-glycerate + Myosin heavy-chain phosphate <=> 2,3-Bisphospho-D-glycerate + Myosin heavy chain

94827. R94239
   2-Phospho-D-glycerate + 1D-myo-Inositol 3,4,5,6-tetrakisphosphate <=> 2,3-Bisphospho-D-glycerate + 1D-myo-Inositol 1,3,4-trisphosphate

94828. R94240
   2-Phospho-D-glycerate + Adenosine 2'-phosphate <=> Adenosine + 2,3-Bisphospho-D-glycerate

94829. R94241
   2-Phospho-D-glycerate + Phytic acid <=> 2,3-Bisphospho-D-glycerate + 1D-myo-Inositol 1,3,4,5,6-pentakisphosphate

94830. R94242
   2-Phospho-D-glycerate + 6-Phospho-2-dehydro-D-gluconate <=> 2,3-Bisphospho-D-glycerate + 2-Dehydro-D-galactonate

94831. R94244
   2-Phospho-D-glycerate + Xanthosine 5'-phosphate <=> 2,3-Bisphospho-D-glycerate + Xanthosine

94832. R94245
   2-Phospho-D-glycerate + beta-D-Fructose 2,6-bisphosphate <=> 2,3-Bisphospho-D-glycerate + beta-D-Fructose 2-phosphate

94833. R94246
   2-Phospho-D-glycerate + 2-Deoxy-D-ribose 5-phosphate <=> 2,3-Bisphospho-D-glycerate + Deoxyribose

94834. R94247
   2-Phospho-D-glycerate + Deoxynucleoside 3'-phosphate <=> 2,3-Bisphospho-D-glycerate + Deoxynucleoside

94835. R94248
   2-Phospho-D-glycerate + 1-Acyl-sn-glycerol 3-phosphate <=> 2,3-Bisphospho-D-glycerate + 1-Acylglycerol

94836. R94249
   2-Phospho-D-glycerate + alpha,alpha'-Trehalose 6-phosphate <=> alpha,alpha-Trehalose + 2,3-Bisphospho-D-glycerate

94837. R94251
   2-Phospho-D-glycerate + [Acetyl-CoA carboxylase] phosphate <=> Tropomyosin + 2,3-Bisphospho-D-glycerate

94838. R94252
   2-Phospho-D-glycerate + 2-Acetyl-1-alkyl-sn-glycero-3-phosphate <=> 2,3-Bisphospho-D-glycerate + 1-Alkyl-2-acetyl-sn-glycerol

94839. R94253
   2-Phospho-D-glycerate + 3'-Deoxydihydrostreptomycin 6-phosphate <=> 2,3-Bisphospho-D-glycerate + 3'-Deoxydihydrostreptomycin

94840. R94254
   2-Phospho-D-glycerate + 1D-myo-Inositol 1,3,4,5-tetrakisphosphate <=> 2,3-Bisphospho-D-glycerate + 1D-myo-Inositol 1,3,4-trisphosphate

94841. R94255
   2-Phospho-D-glycerate + (Glycerophosphate)n <=> 2,3-Bisphospho-D-glycerate + Glycerophosphoglycerol

94842. R94257
   2-Phospho-D-glycerate + 1D-myo-Inositol 1,3,4-trisphosphate <=> 2,3-Bisphospho-D-glycerate + D-myo-Inositol 1,3-bisphosphate

94843. R94258
   2-Phospho-D-glycerate + 1D-myo-Inositol 1,3,4-trisphosphate <=> 2,3-Bisphospho-D-glycerate + D-myo-Inositol 3,4-bisphosphate

94844. R94259
   2-Phospho-D-glycerate + 3'-Ribonucleotide <=> Nucleoside + 2,3-Bisphospho-D-glycerate

94845. R94261
   2-Phospho-D-glycerate + Reduced FMN|FMNH2| <=> Reduced riboflavin + 2,3-Bisphospho-D-glycerate

94846. R94262
   2-Phospho-D-glycerate + 5-Amino-6-(5'-phospho-D-ribitylamino)uracil <=> 2,3-Bisphospho-D-glycerate + 5-Amino-6-(1-D-ribitylamino)uracil

94847. R94263
   2-Phospho-D-glycerate + Dihydrostreptomycin 6,3''-bis-phosphate <=> 2,3-Bisphospho-D-glycerate + Dihydrostreptomycin 6-phosphate

94848. R94264
   2-Phospho-D-glycerate + Dihydrostreptomycin 6,3''-bis-phosphate <=> 2,3-Bisphospho-D-glycerate + Dihydrostreptomycin 3''-phosphate

94849. R94265
   2-Phospho-D-glycerate + N-Acetyl-D-glucosamine 1,6-bisphosphate <=> N-Acetyl-D-glucosamine 6-phosphate + 2,3-Bisphospho-D-glycerate

94850. R94266
   2-Phospho-D-glycerate + N-Acetyl-D-glucosamine 1,6-bisphosphate <=> 2,3-Bisphospho-D-glycerate + N-Acetyl-D-glucosamine 1-phosphate

94851. R94267
   2-Phospho-D-glycerate + L-Fucose 1-phosphate <=> L-Rhamnose + 2,3-Bisphospho-D-glycerate

94852. R94268
   2-Phospho-D-glycerate + Uridine 2'-phosphate <=> Uridine + 2,3-Bisphospho-D-glycerate

94853. R94269
   2-Phospho-D-glycerate + 1-(5-Phosphoribosyl)imidazole-4-acetate <=> 2,3-Bisphospho-D-glycerate + (1-Ribosylimidazole)-4-acetate

94854. R94270
   2-Phospho-D-glycerate + ADPribose 2'-phosphate <=> ADP-ribose + 2,3-Bisphospho-D-glycerate

94855. R94271
   2-Phospho-D-glycerate + N-Glycolyl-D-mannosamine 6-phosphate <=> 2,3-Bisphospho-D-glycerate + N-Glycolyl-D-glucosamine

94856. R94272
   2-Phospho-D-glycerate + Cytidine 2'-phosphate <=> Cytidine + 2,3-Bisphospho-D-glycerate

94857. R94273
   2-Phospho-D-glycerate + 3-Deoxy-D-manno-octulosonate 8-phosphate <=> 2,3-Bisphospho-D-glycerate + 3-Deoxy-D-manno-octulosonate

94858. R94274
   2-Phospho-D-glycerate + Sorbose 1-phosphate <=> 2,3-Bisphospho-D-glycerate + Sorbose

94859. R94275
   2-Phospho-D-glycerate + 1-Phospho-alpha-D-galacturonate <=> D-Glucuronate + 2,3-Bisphospho-D-glycerate

94860. R94276
   2-Phospho-D-glycerate + D-myo-Inositol 1,3-bisphosphate <=> 2,3-Bisphospho-D-glycerate + Inositol 1-phosphate

94861. R94277
   2-Phospho-D-glycerate + D-myo-Inositol 3,4-bisphosphate <=> 2,3-Bisphospho-D-glycerate + Inositol 1-phosphate

94862. R94278
   2-Phospho-D-glycerate + Shikimate 3-phosphate <=> Shikimate + 2,3-Bisphospho-D-glycerate

94863. R94279
   2-Phospho-D-glycerate + Streptamine phosphate <=> 2,3-Bisphospho-D-glycerate + Streptamine

94864. R94280
   2-Phospho-D-glycerate + (6S)-6beta-Hydroxy-1,4,5,6-tetrahydronicotinamide-adenine dinucleotide phosphate <=> 2,3-Bisphospho-D-glycerate + (6S)-6beta-Hydroxy-1,4,5,6-tetrahydronicotinamide-adenine dinucleotide

94865. R94281
   2-Phospho-D-glycerate + 2,3,2'3'-Tetrakis(3-hydroxytetradecanoyl)-D-glucosaminyl-1,6-beta-D-glucosamine 1,4'-bisphosphate <=> 2,3-Bisphospho-D-glycerate + Lipid A disaccharide

94866. R94282
   2-Phospho-D-glycerate + Aldohexose 6-phosphate <=> 2,3-Bisphospho-D-glycerate + Galactose

94867. R94283
   2-Phospho-D-glycerate + Kanamycin A 3'-phosphate <=> 2,3-Bisphospho-D-glycerate + Kanamycin A

94868. R94284
   2-Phospho-D-glycerate + 3-Phospho-D-erythronate <=> 2,3-Bisphospho-D-glycerate + Threonate

94869. R94285
   2-Phospho-D-glycerate + 5-Phosphonooxy-L-lysine <=> 2,3-Bisphospho-D-glycerate + L-Hydroxylysine

94870. R94286
   2-Phospho-D-glycerate + 7''-O-Phosphohygromycin <=> 2,3-Bisphospho-D-glycerate + Destomysin

94871. R94287
   2-Phospho-D-glycerate + 4-Phospho-D-erythronate <=> 2,3-Bisphospho-D-glycerate + Threonate

94872. R94288
   2-Phospho-D-glycerate + Erythrulose 1-phosphate <=> 2,3-Bisphospho-D-glycerate + D-Erythrulose

94873. R94289
   2-Phospho-D-glycerate + Nucleoside 2'-phosphate <=> Nucleoside + 2,3-Bisphospho-D-glycerate

94874. R94290
   2-Phospho-D-glycerate + Streptamine 4-phosphate <=> 2,3-Bisphospho-D-glycerate + Streptamine

94875. R94291
   2-Phospho-D-glycerate + 3'-Phosphopolynucleotide <=> tRNA + 2,3-Bisphospho-D-glycerate

94876. R94292
   2-Phospho-D-glycerate + Deoxy-5-methylcytidylate <=> 2,3-Bisphospho-D-glycerate + 5-Methyl-2'-deoxycytidine

94877. R94293
   2-Phospho-D-glycerate + Pyrimidine 5'-nucleotide <=> 2,3-Bisphospho-D-glycerate + Pyrimidine nucleoside

94878. R94294
   2-Phospho-D-glycerate + 2'-Phosphoadenylylsulfate <=> Adenylyl sulfate + 2,3-Bisphospho-D-glycerate

94879. R94295
   2-Phospho-D-glycerate + D-Erythrulose 4-phosphate <=> 2,3-Bisphospho-D-glycerate + D-Erythrulose

94880. R94296
   2-Phospho-D-glycerate + 3-(ADP)-2-phosphoglycerate <=> 2,3-Bisphospho-D-glycerate + 3-(ADP)-glycerate

94881. R94297
   2-Phospho-D-glycerate + O-Alkylglycerone phosphate <=> 2,3-Bisphospho-D-glycerate + O-Alkylglycerone

94882. R94298
   2-Phospho-D-glycerate + Streptomycin 3''-phosphate <=> Streptomycin + 2,3-Bisphospho-D-glycerate

94883. R94299
   2-Phospho-D-glycerate + alpha-D-Xylose 1-phosphate <=> D-Xylose + 2,3-Bisphospho-D-glycerate

94884. R94300
   2-Phospho-D-glycerate + D-Galactosamine 1-phosphate <=> D-Glucosamine + 2,3-Bisphospho-D-glycerate

94885. R94301
   2-Phospho-D-glycerate + Oleandomycin 2'-O-phosphate <=> 2,3-Bisphospho-D-glycerate + Oleandomycin

94886. R94302
   2-Phospho-D-glycerate + alpha-D-Glucose 3-phosphate <=> D-Glucose + 2,3-Bisphospho-D-glycerate

94887. R94303
   2-Phospho-D-glycerate + 2-Deoxystreptamine phospahte <=> 2,3-Bisphospho-D-glycerate + 2-Deoxystreptamine

94888. R94304
   2-Phospho-D-glycerate + Adenosine 2',5'-bisphosphate <=> AMP + 2,3-Bisphospho-D-glycerate

94889. R94305
   2-Phospho-D-glycerate + Adenosine 2',5'-bisphosphate <=> Adenosine 2'-phosphate + 2,3-Bisphospho-D-glycerate

94890. R94306
   2-Phospho-D-glycerate + 5-Fluorodeoxyuridine monophosphate <=> 2,3-Bisphospho-D-glycerate + 5-Fluorodeoxyuridine

94891. R94307
   2-Phospho-D-glycerate + N-Acetyl-D-glucosamine 1-phosphate <=> N-Acetyl-D-glucosamine + 2,3-Bisphospho-D-glycerate

94892. R94308
   2-Phospho-D-glycerate + 1-Alkyl-sn-glycero-3-phosphate <=> 2,3-Bisphospho-D-glycerate + 1-Alkyl-sn-glycerol

94893. R94309
   2-Phospho-D-glycerate + 2-Acyl-sn-glycerol 3-phosphate <=> 2,3-Bisphospho-D-glycerate + 2-Acylglycerol